One subsystem of m9-EX_sbt__D_e:10.0-EX_arg__L_e:10.0Context_Model (extrevaro/e-merlin), a genome-scale metabolic model of Escherichia coli str. K-12 substr. MG1655: 3 reactions and 6 genes.
The model file names no subsystems; reactions are grouped by the subsystem or pathway that their identifiers have in BiGG, VMH, KEGG or MetaCyc, so a group may be only a fragment of its pathway.

1. Methylglyoxal synthase, EC 4.2.3.3
   Dihydroxyacetone phosphate -> Methylglyoxal + Phosphate  (cytosol)
   Genes: mgsA [b0963]

2. Aldose reductase (methylglyoxal), EC 1.1.1, 1.1.1.-
   H+ + Methylglyoxal + Nicotinamide adenine dinucleotide phosphate - reduced -> Acetol cytosol + Nicotinamide adenine dinucleotide phosphate  (cytosol)
   Genes: dkgB [b0207] or yeaE [b1781] or gpr [b3001] or dkgA [b3012]

3. D-Lactaldehyde:NAD+ 1-oxidoreductase, EC 1.1.1.78, 1.1.1.79
   H+ + Methylglyoxal + Nicotinamide adenine dinucleotide - reduced -> Nicotinamide adenine dinucleotide + D-Lactaldehyde  (cytosol)
   Genes: gldA [b3945]

Subsystem: Methylglyoxal Metabolism